SRR9205770.asm1 (Gibbons-Lab/2021_microbiome_course_data): Central Metabolism
Organism: an organism or community that the file does not name
7 reactions and 7 genes.
The model file names no subsystems; reactions are grouped by the subsystem or pathway that their identifiers have in BiGG, VMH, KEGG or MetaCyc, so a group may be only a fragment of its pathway.

reaction | equation | compartment | EC | gene rule | PMID
13PPDH: 1,3-propanediol dehydrogenase | 3-Hydroxypropanal + H+ + NADH <=> 1,3-Propanediol + NAD+ | cytosol | 1.1.1.202 | k141_50_168 | -
IBTMr: Isobutyryl-CoA mutase | Butanoyl-CoA <=> Isobutyryl-CoA | cytosol | 5.4.99.13 | k141_101_62 | -
INS2D: Inositol 2-dehydrogenase | Myo-Inositol + NAD+ => 2-Inosose + H+ + NADH | cytosol | 1.1.1.18 | - | -
OCOAT1: 3-oxoacid CoA-transferase (Succinyl-CoA: acetoacetate) | Acetoacetate + Succinyl-CoA <=> Acetoacetyl-CoA + Succinate | cytosol | 2.8.3.5 | k141_67_155 | -
FRD2rpp: Fumarate reductase / succinate dehydrogenase (irreversible) (periplasmic, membrane potential dissipating) | 2 H+ [periplasm] + Menaquinone 8 [cytosol] + Succinate [cytosol] => Fumarate [cytosol] + 2 H+ [cytosol] + Menaquinol 8 [cytosol] | several | - | k141_67_21 and k141_67_22 and k141_67_23 | -
PPDK: Pyruvate,phosphate dikinase. | ATP + Phosphate + Pyruvate => AMP + H+ + Phosphoenolpyruvate + Diphosphate | cytosol | 2.7.9.1 | k141_105_52 | -
VACOAI: Vinylacetyl-CoA Delta-isomerase | Vinylacetyl-CoA <=> Crotonoyl-CoA | cytosol | 5.3.3.3 | - | -

Genes: k141_50_168, k141_67_21, k141_67_22, k141_67_23, k141_101_62, k141_67_155, k141_105_52